Lysine biosynthesis in Pseudomonas aeruginosa UCBPP-PA14
Subsystem of aerobic_state (tracykuper/mimics), a genome-scale metabolic model of Pseudomonas aeruginosa UCBPP-PA14. It holds 9 reactions and 9 genes.

- ATP + L-Aspartate + H+ -> ADP + 4-Phospho-L-aspartate in the default. Aspartate kinase (EC 2.7.2.4), encoded by lysC.
- NADPH + 4-Phospho-L-aspartate -> NADP + Phosphate + L-Aspartate4-semialdehyde in the default. Aspartate-semialdehyde dehydrogenase (EC 1.2.1.11), encoded by asd. *JAB 06/30/14 - correct cofactor usage according to MetaCyc; ASB 02/18/14 - PA3116 was removed from the GPR. It looks like there is dual functionality for PA3117 and PA3116 but the essentiality screens only show PA3117 to be essential. Additionally, PA3116 is truncated and may be the reason why it is not essential essential. For these reasons, we removed PA3116 from the GPR // JAB 01/28/14 - MetaCyc indicates reversibility, but functional description indicates production of aspartate 4 semialdehyde / v6 will not grow unless this can run in forward direction
- Pyruvate + L-Aspartate4-semialdehyde -> 2 H2O + H+ + Dihydrodipicolinate in the default. Dihydrodipicolinate synthase (EC 4.2.1.52), encoded by dapA. *ASB 02/18/14 - PA4188, PA1254 and PA0223 were removed from the GPR. PA1010 is speciifically annotated as the Pseudomonas dapA gene and it is essential. They other ones may be isozymes (possibly obtained by horizontal gene transfer?) but are not functional. For these reasons, we removed PA4188, PA1254 and PA0223 from the GPR.
- NADPH + H+ + Dihydrodipicolinate -> NADP + tetrahydrodipicolinate in the default. Dihydrodipicolinate reductase (NADPH) (EC 1.3.1.26), encoded by dapB.
- H2O + Succinyl-CoA + tetrahydrodipicolinate -> CoA + N-Succinyl-L-2-amino-6-oxopimelate in the default. Tetrahydrodipicolinate succinylase (EC 2.3.1.117), encoded by dapD. *JAB 01/20/14 - reaction direction symbol and bounds conflicted, preventing activity, changed bounds from -1000/0 to 0/1000, likely some conversion syntax error geq enabled Lysine biosynthesis in glc-min media
- L-Glutamate + N-Succinyl-L-2-amino-6-oxopimelate -> 2-Oxoglutarate + N-Succinyl-L-2,6-diaminopimelate in the default. Succinyldiaminopimelate transaminase (EC 2.6.1.17), encoded by dapC. *JAB 02/18/14 - added PA0895 as part of previous lysine/ornithine biosynthesis parallel pathway evaluations
- H2O + N-Succinyl-L-2,6-diaminopimelate -> Succinate + LL-2,6-Diaminopimelate in the default. Succinyl-diaminopimelate desuccinylase (EC 3.5.1.18), encoded by dapE. *JAB 02/18/14 - added PA5390 as part of previous lysine/ornithine biosynthesis parallel pathway evaluations
- LL-2,6-Diaminopimelate -> meso-2,6-Diaminopimelate in the default. Diaminopimelate epimerase (EC 5.1.1.7), encoded by dapF.
- ATP + Ala-Ala + UDP-N-acetylmuramoyl-L-alanyl-D-gamma-glutamyl-meso-2-6-diaminopimelate -> ADP + Phosphate + H+ + UDP-N-acetylmuramoyl-L-alanyl-D-glutamyl-6-carboxy-L-lysyl-D-alanyl- D-alanine in the default. UDP-N-acetylmuramoyl-L-alanyl-D-glutamyl-meso-2,6-diaminopimeloyl-D-alanyl-D-alanine synthetase (EC 6.3.2.10, 6.3.2.15), encoded by murF. *JAB 02/03/14 - removing reaction rxn13914 (rev) in favor of this reaction because MetaCyc indicates forward direction prefered and is used in Burk models

Genes: asd, dapB, dapA, lysC, dapE, dapC, dapD, murF, dapF